output_orthofinder_from_LF82 (PaulineGHG/aucomana): purine deoxyribonucleosides degradation II
Organism: an organism or community that the file does not name
3 reactions and 2 genes.

1. adenosine deaminase
   H+ + H2O + 2'-deoxyadenosine => ammonium + 2'-deoxyinosine  (cytosol)
   Genes: SF1648

2. Purine nucleoside phosphorylase deoD-type
   2'-deoxyinosine + phosphate <=> hypoxanthine + 2-deoxy-α-D-ribose 1-phosphate  (cytosol)
   Genes: SF4416

3. Purine nucleoside phosphorylase deoD-type
   2'-deoxyguanosine + phosphate <=> guanine + 2-deoxy-α-D-ribose 1-phosphate  (cytosol)
   Genes: SF4416

Genes: SF1648, SF4416